Phenylalanine metabolism in Lactiplantibacillus plantarum
Subsystem of Lactobacillus plantarum strain P67 (Tjmoutinho/Lactobacillus), a genome-scale metabolic model of Lactiplantibacillus plantarum. It holds 3 reactions and 4 genes.
The model file names no subsystems; reactions are grouped by the subsystem or pathway that their identifiers have in BiGG, VMH, KEGG or MetaCyc, so a group may be only a fragment of its pathway.

reaction | equation | compartment | EC | gene rule | PMID
2-phenylacetamide amidohydrolase | H2O + H+ + 2-Phenylacetamide ⇌ NH3 + PACT | cytosol | 3.5.1.4 | 1590_._332_._peg_._2563 | -
acetaldehyde:NAD+ oxidoreductase (CoA-acetylating) | NAD + CoA + Acetaldehyde ⇌ NADH + Acetyl-CoA + H+ | cytosol | 1.2.1.10 | 1590_._332_._peg_._1707 or 1590_._332_._peg_._402 | -
L-Phenylalanine:2-oxoglutarate aminotransferase | 2-Oxoglutarate + L-Phenylalanine ⇌ L-Glutamate + Phenylpyruvate | cytosol | 2.6.1.1, 2.6.1.5, 2.6.1.57 | 1590_._332_._peg_._2082 | -

Genes: 1590_._332_._peg_._2563, 1590_._332_._peg_._1707, 1590_._332_._peg_._402, 1590_._332_._peg_._2082